One subsystem of Model Exported from COBRA Toolbox (emilpaulitz/PCM), a genome-scale metabolic model of an organism or community that the file does not name: 5926 reactions and 125 genes (part 126 of 223).

reaction | equation | compartment | EC | gene rule | PMID
photosystem II | 2 H2O, water [chloroplast] + 4 H+, proton [chloroplast] + 4 Photon [chloroplast] + 2 Plastoquinone-9 [chloroplast] + 0.00847227 prot_G00024 [chloroplast] + 0.00585607 prot_G00137 [chloroplast] + 0.00852701 prot_G00232 [chloroplast] + 0.0043989 prot_G00284 [chloroplast] + 0.00411388 prot_G00503 [chloroplast] + 0.00354605 prot_G00579 [chloroplast] + 0.0105973 prot_G00800 [chloroplast] + 0.00334461 prot_G00816 [chloroplast] + 0.00721216 prot_G01079 [chloroplast] + 0.0162694 prot_G01576 [chloroplast] + 0.0106965 prot_G01588 [chloroplast] + 0.0033811 prot_G01664 [chloroplast] + 0.0266649 prot_G01696 [chloroplast] + 0.0144323 prot_P56761 [chloroplast] + 0.00342562 prot_P56779 [chloroplast] + 0.00150243 prot_P56781 [chloroplast] + 0.0025454 prot_P56782 [chloroplast] + 0.00239724 prot_P56790 [chloroplast] + 0.00163125 prot_P60129 [chloroplast] + 0.00139477 prot_P61839 [chloroplast] + 0.00161446 prot_P62095 [chloroplast] + 0.00152104 prot_P62100 [chloroplast] + 0.00138054 prot_P62109 [chloroplast] + 0.00172321 prot_P62113 [chloroplast] => O2, oxygen [chloroplast] + 4 H+, proton [thylakoidLumen] + 2 Plastoquinol-9 [chloroplast] | several | 1.10.3.9 | ATTanz_1_CG10360 and ATTanz_1_CG10590 and ATTanz_1_CG10730 and ATTanz_1_CG11260 and ATTanz_1_1G15490 and ATTanz_1_1G42390 and ATTanz_1_1G59910 and ATTanz_1_1G70640 and ATTanz_1_2G14190 and ATTanz_1_2G29960 and ATTanz_1_3G30260 and ATTanz_1_3G46540 and ATTanz_1_4G28350 and AtCg00070 and AtCg00080 and AtCg00220 and AtCg00270 and AtCg00300 and AtCg00550 and AtCg00560 and AtCg00570 and AtCg00580 and AtCg00690 and AtCg00700 | -
photosystem II | 2 H2O, water [chloroplast] + 4 H+, proton [chloroplast] + 4 Photon [chloroplast] + 2 Plastoquinone-9 [chloroplast] + 0.00847227 prot_G00024 [chloroplast] + 0.00585607 prot_G00137 [chloroplast] + 0.00852701 prot_G00232 [chloroplast] + 0.0043989 prot_G00284 [chloroplast] + 0.00411388 prot_G00503 [chloroplast] + 0.00354605 prot_G00579 [chloroplast] + 0.0105973 prot_G00800 [chloroplast] + 0.00334461 prot_G00816 [chloroplast] + 0.00721216 prot_G01079 [chloroplast] + 0.0118793 prot_G01575 [chloroplast] + 0.0033811 prot_G01636 [chloroplast] + 0.0170967 prot_G01673 [chloroplast] + 0.0266649 prot_G01698 [chloroplast] + 0.0144323 prot_P56761 [chloroplast] + 0.00342562 prot_P56779 [chloroplast] + 0.00150243 prot_P56781 [chloroplast] + 0.0025454 prot_P56782 [chloroplast] + 0.00239724 prot_P56790 [chloroplast] + 0.00163125 prot_P60129 [chloroplast] + 0.00139477 prot_P61839 [chloroplast] + 0.00161446 prot_P62095 [chloroplast] + 0.00152104 prot_P62100 [chloroplast] + 0.00138054 prot_P62109 [chloroplast] + 0.00172321 prot_P62113 [chloroplast] => O2, oxygen [chloroplast] + 4 H+, proton [thylakoidLumen] + 2 Plastoquinol-9 [chloroplast] | several | 1.10.3.9 | ATTanz_1_CG10110 and ATTanz_1_CG10540 and ATTanz_1_CG11040 and ATTanz_1_CG11250 and ATTanz_1_1G15490 and ATTanz_1_1G42390 and ATTanz_1_1G59910 and ATTanz_1_1G70640 and ATTanz_1_2G14190 and ATTanz_1_2G29960 and ATTanz_1_3G30260 and ATTanz_1_3G46540 and ATTanz_1_4G28350 and AtCg00070 and AtCg00080 and AtCg00220 and AtCg00270 and AtCg00300 and AtCg00550 and AtCg00560 and AtCg00570 and AtCg00580 and AtCg00690 and AtCg00700 | -
photosystem II | 2 H2O, water [chloroplast] + 4 H+, proton [chloroplast] + 4 Photon [chloroplast] + 2 Plastoquinone-9 [chloroplast] + 0.00847227 prot_G00024 [chloroplast] + 0.00585607 prot_G00137 [chloroplast] + 0.00852701 prot_G00232 [chloroplast] + 0.0043989 prot_G00284 [chloroplast] + 0.00411388 prot_G00503 [chloroplast] + 0.00354605 prot_G00579 [chloroplast] + 0.0105973 prot_G00800 [chloroplast] + 0.00334461 prot_G00816 [chloroplast] + 0.00721216 prot_G01079 [chloroplast] + 0.0118793 prot_G01575 [chloroplast] + 0.0170967 prot_G01601 [chloroplast] + 0.0033811 prot_G01664 [chloroplast] + 0.0266649 prot_G01698 [chloroplast] + 0.0144323 prot_P56761 [chloroplast] + 0.00342562 prot_P56779 [chloroplast] + 0.00150243 prot_P56781 [chloroplast] + 0.0025454 prot_P56782 [chloroplast] + 0.00239724 prot_P56790 [chloroplast] + 0.00163125 prot_P60129 [chloroplast] + 0.00139477 prot_P61839 [chloroplast] + 0.00161446 prot_P62095 [chloroplast] + 0.00152104 prot_P62100 [chloroplast] + 0.00138054 prot_P62109 [chloroplast] + 0.00172321 prot_P62113 [chloroplast] => O2, oxygen [chloroplast] + 4 H+, proton [thylakoidLumen] + 2 Plastoquinol-9 [chloroplast] | several | 1.10.3.9 | ATTanz_1_CG10110 and ATTanz_1_CG10540 and ATTanz_1_CG11030 and ATTanz_1_CG11260 and ATTanz_1_1G15490 and ATTanz_1_1G42390 and ATTanz_1_1G59910 and ATTanz_1_1G70640 and ATTanz_1_2G14190 and ATTanz_1_2G29960 and ATTanz_1_3G30260 and ATTanz_1_3G46540 and ATTanz_1_4G28350 and AtCg00070 and AtCg00080 and AtCg00220 and AtCg00270 and AtCg00300 and AtCg00550 and AtCg00560 and AtCg00570 and AtCg00580 and AtCg00690 and AtCg00700 | -
photosystem II | 2 H2O, water [chloroplast] + 4 H+, proton [chloroplast] + 4 Photon [chloroplast] + 2 Plastoquinone-9 [chloroplast] + 0.00847227 prot_G00024 [chloroplast] + 0.00585607 prot_G00137 [chloroplast] + 0.00852701 prot_G00232 [chloroplast] + 0.0043989 prot_G00284 [chloroplast] + 0.00411388 prot_G00503 [chloroplast] + 0.00354605 prot_G00579 [chloroplast] + 0.0105973 prot_G00800 [chloroplast] + 0.00334461 prot_G00816 [chloroplast] + 0.00721216 prot_G01079 [chloroplast] + 0.0033811 prot_G01568 [chloroplast] + 0.0118793 prot_G01575 [chloroplast] + 0.0266649 prot_G01698 [chloroplast] + 0.0167511 prot_G01767 [chloroplast] + 0.0144323 prot_P56761 [chloroplast] + 0.00342562 prot_P56779 [chloroplast] + 0.00150243 prot_P56781 [chloroplast] + 0.0025454 prot_P56782 [chloroplast] + 0.00239724 prot_P56790 [chloroplast] + 0.00163125 prot_P60129 [chloroplast] + 0.00139477 prot_P61839 [chloroplast] + 0.00161446 prot_P62095 [chloroplast] + 0.00152104 prot_P62100 [chloroplast] + 0.00138054 prot_P62109 [chloroplast] + 0.00172321 prot_P62113 [chloroplast] => O2, oxygen [chloroplast] + 4 H+, proton [thylakoidLumen] + 2 Plastoquinol-9 [chloroplast] | several | 1.10.3.9 | ATTanz_1_CG10110 and ATTanz_1_CG10540 and ATTanz_1_CG10940 and ATTanz_1_CG11350 and ATTanz_1_1G15490 and ATTanz_1_1G42390 and ATTanz_1_1G59910 and ATTanz_1_1G70640 and ATTanz_1_2G14190 and ATTanz_1_2G29960 and ATTanz_1_3G30260 and ATTanz_1_3G46540 and ATTanz_1_4G28350 and AtCg00070 and AtCg00080 and AtCg00220 and AtCg00270 and AtCg00300 and AtCg00550 and AtCg00560 and AtCg00570 and AtCg00580 and AtCg00690 and AtCg00700 | -
photosystem II | 2 H2O, water [chloroplast] + 4 H+, proton [chloroplast] + 4 Photon [chloroplast] + 2 Plastoquinone-9 [chloroplast] + 0.00847227 prot_G00024 [chloroplast] + 0.00585607 prot_G00137 [chloroplast] + 0.00852701 prot_G00232 [chloroplast] + 0.0043989 prot_G00284 [chloroplast] + 0.00411388 prot_G00503 [chloroplast] + 0.00354605 prot_G00579 [chloroplast] + 0.0105973 prot_G00800 [chloroplast] + 0.00334461 prot_G00816 [chloroplast] + 0.00721216 prot_G01079 [chloroplast] + 0.0118793 prot_G01575 [chloroplast] + 0.0170967 prot_G01639 [chloroplast] + 0.0266649 prot_G01698 [chloroplast] + 0.0033811 prot_G01765 [chloroplast] + 0.0144323 prot_P56761 [chloroplast] + 0.00342562 prot_P56779 [chloroplast] + 0.00150243 prot_P56781 [chloroplast] + 0.0025454 prot_P56782 [chloroplast] + 0.00239724 prot_P56790 [chloroplast] + 0.00163125 prot_P60129 [chloroplast] + 0.00139477 prot_P61839 [chloroplast] + 0.00161446 prot_P62095 [chloroplast] + 0.00152104 prot_P62100 [chloroplast] + 0.00138054 prot_P62109 [chloroplast] + 0.00172321 prot_P62113 [chloroplast] => O2, oxygen [chloroplast] + 4 H+, proton [thylakoidLumen] + 2 Plastoquinol-9 [chloroplast] | several | 1.10.3.9 | ATTanz_1_CG10110 and ATTanz_1_CG10540 and ATTanz_1_CG10930 and ATTanz_1_CG11360 and ATTanz_1_1G15490 and ATTanz_1_1G42390 and ATTanz_1_1G59910 and ATTanz_1_1G70640 and ATTanz_1_2G14190 and ATTanz_1_2G29960 and ATTanz_1_3G30260 and ATTanz_1_3G46540 and ATTanz_1_4G28350 and AtCg00070 and AtCg00080 and AtCg00220 and AtCg00270 and AtCg00300 and AtCg00550 and AtCg00560 and AtCg00570 and AtCg00580 and AtCg00690 and AtCg00700 | -
photosystem II | 2 H2O, water [chloroplast] + 4 H+, proton [chloroplast] + 4 Photon [chloroplast] + 2 Plastoquinone-9 [chloroplast] + 0.00847227 prot_G00024 [chloroplast] + 0.00585607 prot_G00137 [chloroplast] + 0.00852701 prot_G00232 [chloroplast] + 0.0043989 prot_G00284 [chloroplast] + 0.00411388 prot_G00503 [chloroplast] + 0.00354605 prot_G00579 [chloroplast] + 0.0105973 prot_G00800 [chloroplast] + 0.00334461 prot_G00816 [chloroplast] + 0.00721216 prot_G01079 [chloroplast] + 0.0266649 prot_G01696 [chloroplast] + 0.0170967 prot_G01717 [chloroplast] + 0.0118793 prot_G01726 [chloroplast] + 0.0033811 prot_G01740 [chloroplast] + 0.0144323 prot_P56761 [chloroplast] + 0.00342562 prot_P56779 [chloroplast] + 0.00150243 prot_P56781 [chloroplast] + 0.0025454 prot_P56782 [chloroplast] + 0.00239724 prot_P56790 [chloroplast] + 0.00163125 prot_P60129 [chloroplast] + 0.00139477 prot_P61839 [chloroplast] + 0.00161446 prot_P62095 [chloroplast] + 0.00152104 prot_P62100 [chloroplast] + 0.00138054 prot_P62109 [chloroplast] + 0.00172321 prot_P62113 [chloroplast] => O2, oxygen [chloroplast] + 4 H+, proton [thylakoidLumen] + 2 Plastoquinol-9 [chloroplast] | several | 1.10.3.9 | ATTanz_1_CG10040 and ATTanz_1_CG10590 and ATTanz_1_CG11150 and ATTanz_1_CG11160 and ATTanz_1_1G15490 and ATTanz_1_1G42390 and ATTanz_1_1G59910 and ATTanz_1_1G70640 and ATTanz_1_2G14190 and ATTanz_1_2G29960 and ATTanz_1_3G30260 and ATTanz_1_3G46540 and ATTanz_1_4G28350 and AtCg00070 and AtCg00080 and AtCg00220 and AtCg00270 and AtCg00300 and AtCg00550 and AtCg00560 and AtCg00570 and AtCg00580 and AtCg00690 and AtCg00700 | -
photosystem II | 2 H2O, water [chloroplast] + 4 H+, proton [chloroplast] + 4 Photon [chloroplast] + 2 Plastoquinone-9 [chloroplast] + 0.00847227 prot_G00024 [chloroplast] + 0.00585607 prot_G00137 [chloroplast] + 0.00852701 prot_G00232 [chloroplast] + 0.0043989 prot_G00284 [chloroplast] + 0.00411388 prot_G00503 [chloroplast] + 0.00354605 prot_G00579 [chloroplast] + 0.0105973 prot_G00800 [chloroplast] + 0.00334461 prot_G00816 [chloroplast] + 0.00721216 prot_G01079 [chloroplast] + 0.0106965 prot_G01588 [chloroplast] + 0.0170967 prot_G01601 [chloroplast] + 0.0266649 prot_G01619 [chloroplast] + 0.0033811 prot_G01636 [chloroplast] + 0.0144323 prot_P56761 [chloroplast] + 0.00342562 prot_P56779 [chloroplast] + 0.00150243 prot_P56781 [chloroplast] + 0.0025454 prot_P56782 [chloroplast] + 0.00239724 prot_P56790 [chloroplast] + 0.00163125 prot_P60129 [chloroplast] + 0.00139477 prot_P61839 [chloroplast] + 0.00161446 prot_P62095 [chloroplast] + 0.00152104 prot_P62100 [chloroplast] + 0.00138054 prot_P62109 [chloroplast] + 0.00172321 prot_P62113 [chloroplast] => O2, oxygen [chloroplast] + 4 H+, proton [thylakoidLumen] + 2 Plastoquinol-9 [chloroplast] | several | 1.10.3.9 | ATTanz_1_CG10360 and ATTanz_1_CG10500 and ATTanz_1_CG11030 and ATTanz_1_CG11040 and ATTanz_1_1G15490 and ATTanz_1_1G42390 and ATTanz_1_1G59910 and ATTanz_1_1G70640 and ATTanz_1_2G14190 and ATTanz_1_2G29960 and ATTanz_1_3G30260 and ATTanz_1_3G46540 and ATTanz_1_4G28350 and AtCg00070 and AtCg00080 and AtCg00220 and AtCg00270 and AtCg00300 and AtCg00550 and AtCg00560 and AtCg00570 and AtCg00580 and AtCg00690 and AtCg00700 | -
photosystem II | 2 H2O, water [chloroplast] + 4 H+, proton [chloroplast] + 4 Photon [chloroplast] + 2 Plastoquinone-9 [chloroplast] + 0.00847227 prot_G00024 [chloroplast] + 0.00585607 prot_G00137 [chloroplast] + 0.00852701 prot_G00232 [chloroplast] + 0.0043989 prot_G00284 [chloroplast] + 0.00411388 prot_G00503 [chloroplast] + 0.00354605 prot_G00579 [chloroplast] + 0.00334461 prot_G00816 [chloroplast] + 0.00721216 prot_G01079 [chloroplast] + 0.0106338 prot_G01365 [chloroplast] + 0.0118793 prot_G01589 [chloroplast] + 0.0266649 prot_G01696 [chloroplast] + 0.0170967 prot_G01731 [chloroplast] + 0.0033811 prot_G01740 [chloroplast] + 0.0144323 prot_P56761 [chloroplast] + 0.00342562 prot_P56779 [chloroplast] + 0.00150243 prot_P56781 [chloroplast] + 0.0025454 prot_P56782 [chloroplast] + 0.00239724 prot_P56790 [chloroplast] + 0.00163125 prot_P60129 [chloroplast] + 0.00139477 prot_P61839 [chloroplast] + 0.00161446 prot_P62095 [chloroplast] + 0.00152104 prot_P62100 [chloroplast] + 0.00138054 prot_P62109 [chloroplast] + 0.00172321 prot_P62113 [chloroplast] => O2, oxygen [chloroplast] + 4 H+, proton [thylakoidLumen] + 2 Plastoquinol-9 [chloroplast] | several | 1.10.3.9 | ATTanz_1_CG10300 and ATTanz_1_CG10590 and ATTanz_1_CG11160 and ATTanz_1_CG11450 and ATTanz_1_1G15490 and ATTanz_1_1G42390 and ATTanz_1_1G59910 and ATTanz_1_1G70640 and ATTanz_1_2G14190 and ATTanz_1_2G29960 and ATTanz_1_3G30260 and ATTanz_1_4G28350 and ATTanz_1_5G66040 and AtCg00070 and AtCg00080 and AtCg00220 and AtCg00270 and AtCg00300 and AtCg00550 and AtCg00560 and AtCg00570 and AtCg00580 and AtCg00690 and AtCg00700 | -
photosystem II | 2 H2O, water [chloroplast] + 4 H+, proton [chloroplast] + 4 Photon [chloroplast] + 2 Plastoquinone-9 [chloroplast] + 0.00847227 prot_G00024 [chloroplast] + 0.00585607 prot_G00137 [chloroplast] + 0.00852701 prot_G00232 [chloroplast] + 0.0043989 prot_G00284 [chloroplast] + 0.00411388 prot_G00503 [chloroplast] + 0.00354605 prot_G00579 [chloroplast] + 0.0105973 prot_G00800 [chloroplast] + 0.00334461 prot_G00816 [chloroplast] + 0.00721216 prot_G01079 [chloroplast] + 0.0033811 prot_G01568 [chloroplast] + 0.0118793 prot_G01589 [chloroplast] + 0.0266649 prot_G01698 [chloroplast] + 0.0170967 prot_G01717 [chloroplast] + 0.0144323 prot_P56761 [chloroplast] + 0.00342562 prot_P56779 [chloroplast] + 0.00150243 prot_P56781 [chloroplast] + 0.0025454 prot_P56782 [chloroplast] + 0.00239724 prot_P56790 [chloroplast] + 0.00163125 prot_P60129 [chloroplast] + 0.00139477 prot_P61839 [chloroplast] + 0.00161446 prot_P62095 [chloroplast] + 0.00152104 prot_P62100 [chloroplast] + 0.00138054 prot_P62109 [chloroplast] + 0.00172321 prot_P62113 [chloroplast] => O2, oxygen [chloroplast] + 4 H+, proton [thylakoidLumen] + 2 Plastoquinol-9 [chloroplast] | several | 1.10.3.9 | ATTanz_1_CG10300 and ATTanz_1_CG10540 and ATTanz_1_CG10940 and ATTanz_1_CG11150 and ATTanz_1_1G15490 and ATTanz_1_1G42390 and ATTanz_1_1G59910 and ATTanz_1_1G70640 and ATTanz_1_2G14190 and ATTanz_1_2G29960 and ATTanz_1_3G30260 and ATTanz_1_3G46540 and ATTanz_1_4G28350 and AtCg00070 and AtCg00080 and AtCg00220 and AtCg00270 and AtCg00300 and AtCg00550 and AtCg00560 and AtCg00570 and AtCg00580 and AtCg00690 and AtCg00700 | -
photosystem II | 2 H2O, water [chloroplast] + 4 H+, proton [chloroplast] + 4 Photon [chloroplast] + 2 Plastoquinone-9 [chloroplast] + 0.00847227 prot_G00024 [chloroplast] + 0.00585607 prot_G00137 [chloroplast] + 0.00852701 prot_G00232 [chloroplast] + 0.0043989 prot_G00284 [chloroplast] + 0.00411388 prot_G00503 [chloroplast] + 0.00354605 prot_G00579 [chloroplast] + 0.0105973 prot_G00800 [chloroplast] + 0.00334461 prot_G00816 [chloroplast] + 0.00721216 prot_G01079 [chloroplast] + 0.0118793 prot_G01589 [chloroplast] + 0.0170967 prot_G01639 [chloroplast] + 0.0266649 prot_G01698 [chloroplast] + 0.0033811 prot_G01740 [chloroplast] + 0.0144323 prot_P56761 [chloroplast] + 0.00342562 prot_P56779 [chloroplast] + 0.00150243 prot_P56781 [chloroplast] + 0.0025454 prot_P56782 [chloroplast] + 0.00239724 prot_P56790 [chloroplast] + 0.00163125 prot_P60129 [chloroplast] + 0.00139477 prot_P61839 [chloroplast] + 0.00161446 prot_P62095 [chloroplast] + 0.00152104 prot_P62100 [chloroplast] + 0.00138054 prot_P62109 [chloroplast] + 0.00172321 prot_P62113 [chloroplast] => O2, oxygen [chloroplast] + 4 H+, proton [thylakoidLumen] + 2 Plastoquinol-9 [chloroplast] | several | 1.10.3.9 | ATTanz_1_CG10300 and ATTanz_1_CG10540 and ATTanz_1_CG10930 and ATTanz_1_CG11160 and ATTanz_1_1G15490 and ATTanz_1_1G42390 and ATTanz_1_1G59910 and ATTanz_1_1G70640 and ATTanz_1_2G14190 and ATTanz_1_2G29960 and ATTanz_1_3G30260 and ATTanz_1_3G46540 and ATTanz_1_4G28350 and AtCg00070 and AtCg00080 and AtCg00220 and AtCg00270 and AtCg00300 and AtCg00550 and AtCg00560 and AtCg00570 and AtCg00580 and AtCg00690 and AtCg00700 | -
photosystem II | 2 H2O, water [chloroplast] + 4 H+, proton [chloroplast] + 4 Photon [chloroplast] + 2 Plastoquinone-9 [chloroplast] + 0.00847227 prot_G00024 [chloroplast] + 0.00585607 prot_G00137 [chloroplast] + 0.00852701 prot_G00232 [chloroplast] + 0.0043989 prot_G00284 [chloroplast] + 0.00411388 prot_G00503 [chloroplast] + 0.00354605 prot_G00579 [chloroplast] + 0.0105973 prot_G00800 [chloroplast] + 0.00334461 prot_G00816 [chloroplast] + 0.00721216 prot_G01079 [chloroplast] + 0.0162694 prot_G01576 [chloroplast] + 0.0118793 prot_G01589 [chloroplast] + 0.0266649 prot_G01698 [chloroplast] + 0.0033811 prot_G01765 [chloroplast] + 0.0144323 prot_P56761 [chloroplast] + 0.00342562 prot_P56779 [chloroplast] + 0.00150243 prot_P56781 [chloroplast] + 0.0025454 prot_P56782 [chloroplast] + 0.00239724 prot_P56790 [chloroplast] + 0.00163125 prot_P60129 [chloroplast] + 0.00139477 prot_P61839 [chloroplast] + 0.00161446 prot_P62095 [chloroplast] + 0.00152104 prot_P62100 [chloroplast] + 0.00138054 prot_P62109 [chloroplast] + 0.00172321 prot_P62113 [chloroplast] => O2, oxygen [chloroplast] + 4 H+, proton [thylakoidLumen] + 2 Plastoquinol-9 [chloroplast] | several | 1.10.3.9 | ATTanz_1_CG10300 and ATTanz_1_CG10540 and ATTanz_1_CG10730 and ATTanz_1_CG11360 and ATTanz_1_1G15490 and ATTanz_1_1G42390 and ATTanz_1_1G59910 and ATTanz_1_1G70640 and ATTanz_1_2G14190 and ATTanz_1_2G29960 and ATTanz_1_3G30260 and ATTanz_1_3G46540 and ATTanz_1_4G28350 and AtCg00070 and AtCg00080 and AtCg00220 and AtCg00270 and AtCg00300 and AtCg00550 and AtCg00560 and AtCg00570 and AtCg00580 and AtCg00690 and AtCg00700 | -
photosystem II | 2 H2O, water [chloroplast] + 4 H+, proton [chloroplast] + 4 Photon [chloroplast] + 2 Plastoquinone-9 [chloroplast] + 0.00847227 prot_G00024 [chloroplast] + 0.00585607 prot_G00137 [chloroplast] + 0.00852701 prot_G00232 [chloroplast] + 0.0043989 prot_G00284 [chloroplast] + 0.00411388 prot_G00503 [chloroplast] + 0.00354605 prot_G00579 [chloroplast] + 0.0105973 prot_G00800 [chloroplast] + 0.00334461 prot_G00816 [chloroplast] + 0.00721216 prot_G01079 [chloroplast] + 0.0118793 prot_G01706 [chloroplast] + 0.0170967 prot_G01717 [chloroplast] + 0.0033811 prot_G01740 [chloroplast] + 0.014829 prot_G01779 [chloroplast] + 0.0144323 prot_P56761 [chloroplast] + 0.00342562 prot_P56779 [chloroplast] + 0.00150243 prot_P56781 [chloroplast] + 0.0025454 prot_P56782 [chloroplast] + 0.00239724 prot_P56790 [chloroplast] + 0.00163125 prot_P60129 [chloroplast] + 0.00139477 prot_P61839 [chloroplast] + 0.00161446 prot_P62095 [chloroplast] + 0.00152104 prot_P62100 [chloroplast] + 0.00138054 prot_P62109 [chloroplast] + 0.00172321 prot_P62113 [chloroplast] => O2, oxygen [chloroplast] + 4 H+, proton [thylakoidLumen] + 2 Plastoquinol-9 [chloroplast] | several | 1.10.3.9 | ATTanz_1_CG10190 and ATTanz_1_CG10430 and ATTanz_1_CG11150 and ATTanz_1_CG11160 and ATTanz_1_1G15490 and ATTanz_1_1G42390 and ATTanz_1_1G59910 and ATTanz_1_1G70640 and ATTanz_1_2G14190 and ATTanz_1_2G29960 and ATTanz_1_3G30260 and ATTanz_1_3G46540 and ATTanz_1_4G28350 and AtCg00070 and AtCg00080 and AtCg00220 and AtCg00270 and AtCg00300 and AtCg00550 and AtCg00560 and AtCg00570 and AtCg00580 and AtCg00690 and AtCg00700 | -
photosystem II | 2 H2O, water [chloroplast] + 4 H+, proton [chloroplast] + 4 Photon [chloroplast] + 2 Plastoquinone-9 [chloroplast] + 0.00847227 prot_G00024 [chloroplast] + 0.00585607 prot_G00137 [chloroplast] + 0.00852701 prot_G00232 [chloroplast] + 0.0043989 prot_G00284 [chloroplast] + 0.00411388 prot_G00503 [chloroplast] + 0.00354605 prot_G00579 [chloroplast] + 0.0105973 prot_G00800 [chloroplast] + 0.00334461 prot_G00816 [chloroplast] + 0.00721216 prot_G01079 [chloroplast] + 0.0118793 prot_G01575 [chloroplast] + 0.0033811 prot_G01636 [chloroplast] + 0.0167511 prot_G01767 [chloroplast] + 0.014829 prot_G01779 [chloroplast] + 0.0144323 prot_P56761 [chloroplast] + 0.00342562 prot_P56779 [chloroplast] + 0.00150243 prot_P56781 [chloroplast] + 0.0025454 prot_P56782 [chloroplast] + 0.00239724 prot_P56790 [chloroplast] + 0.00163125 prot_P60129 [chloroplast] + 0.00139477 prot_P61839 [chloroplast] + 0.00161446 prot_P62095 [chloroplast] + 0.00152104 prot_P62100 [chloroplast] + 0.00138054 prot_P62109 [chloroplast] + 0.00172321 prot_P62113 [chloroplast] => O2, oxygen [chloroplast] + 4 H+, proton [thylakoidLumen] + 2 Plastoquinol-9 [chloroplast] | several | 1.10.3.9 | ATTanz_1_CG10110 and ATTanz_1_CG10430 and ATTanz_1_CG11040 and ATTanz_1_CG11350 and ATTanz_1_1G15490 and ATTanz_1_1G42390 and ATTanz_1_1G59910 and ATTanz_1_1G70640 and ATTanz_1_2G14190 and ATTanz_1_2G29960 and ATTanz_1_3G30260 and ATTanz_1_3G46540 and ATTanz_1_4G28350 and AtCg00070 and AtCg00080 and AtCg00220 and AtCg00270 and AtCg00300 and AtCg00550 and AtCg00560 and AtCg00570 and AtCg00580 and AtCg00690 and AtCg00700 | -
photosystem II | 2 H2O, water [chloroplast] + 4 H+, proton [chloroplast] + 4 Photon [chloroplast] + 2 Plastoquinone-9 [chloroplast] + 0.00847227 prot_G00024 [chloroplast] + 0.00585607 prot_G00137 [chloroplast] + 0.00852701 prot_G00232 [chloroplast] + 0.0043989 prot_G00284 [chloroplast] + 0.00411388 prot_G00503 [chloroplast] + 0.00354605 prot_G00579 [chloroplast] + 0.0105973 prot_G00800 [chloroplast] + 0.00334461 prot_G00816 [chloroplast] + 0.00721216 prot_G01079 [chloroplast] + 0.0118793 prot_G01575 [chloroplast] + 0.0170967 prot_G01601 [chloroplast] + 0.0033811 prot_G01765 [chloroplast] + 0.014829 prot_G01779 [chloroplast] + 0.0144323 prot_P56761 [chloroplast] + 0.00342562 prot_P56779 [chloroplast] + 0.00150243 prot_P56781 [chloroplast] + 0.0025454 prot_P56782 [chloroplast] + 0.00239724 prot_P56790 [chloroplast] + 0.00163125 prot_P60129 [chloroplast] + 0.00139477 prot_P61839 [chloroplast] + 0.00161446 prot_P62095 [chloroplast] + 0.00152104 prot_P62100 [chloroplast] + 0.00138054 prot_P62109 [chloroplast] + 0.00172321 prot_P62113 [chloroplast] => O2, oxygen [chloroplast] + 4 H+, proton [thylakoidLumen] + 2 Plastoquinol-9 [chloroplast] | several | 1.10.3.9 | ATTanz_1_CG10110 and ATTanz_1_CG10430 and ATTanz_1_CG11030 and ATTanz_1_CG11360 and ATTanz_1_1G15490 and ATTanz_1_1G42390 and ATTanz_1_1G59910 and ATTanz_1_1G70640 and ATTanz_1_2G14190 and ATTanz_1_2G29960 and ATTanz_1_3G30260 and ATTanz_1_3G46540 and ATTanz_1_4G28350 and AtCg00070 and AtCg00080 and AtCg00220 and AtCg00270 and AtCg00300 and AtCg00550 and AtCg00560 and AtCg00570 and AtCg00580 and AtCg00690 and AtCg00700 | -
photosystem II | 2 H2O, water [chloroplast] + 4 H+, proton [chloroplast] + 4 Photon [chloroplast] + 2 Plastoquinone-9 [chloroplast] + 0.00847227 prot_G00024 [chloroplast] + 0.00585607 prot_G00137 [chloroplast] + 0.00852701 prot_G00232 [chloroplast] + 0.0043989 prot_G00284 [chloroplast] + 0.00411388 prot_G00503 [chloroplast] + 0.00354605 prot_G00579 [chloroplast] + 0.0105973 prot_G00800 [chloroplast] + 0.00334461 prot_G00816 [chloroplast] + 0.00721216 prot_G01079 [chloroplast] + 0.0033811 prot_G01568 [chloroplast] + 0.0118793 prot_G01575 [chloroplast] + 0.0170967 prot_G01731 [chloroplast] + 0.014829 prot_G01779 [chloroplast] + 0.0144323 prot_P56761 [chloroplast] + 0.00342562 prot_P56779 [chloroplast] + 0.00150243 prot_P56781 [chloroplast] + 0.0025454 prot_P56782 [chloroplast] + 0.00239724 prot_P56790 [chloroplast] + 0.00163125 prot_P60129 [chloroplast] + 0.00139477 prot_P61839 [chloroplast] + 0.00161446 prot_P62095 [chloroplast] + 0.00152104 prot_P62100 [chloroplast] + 0.00138054 prot_P62109 [chloroplast] + 0.00172321 prot_P62113 [chloroplast] => O2, oxygen [chloroplast] + 4 H+, proton [thylakoidLumen] + 2 Plastoquinol-9 [chloroplast] | several | 1.10.3.9 | ATTanz_1_CG10110 and ATTanz_1_CG10430 and ATTanz_1_CG10940 and ATTanz_1_CG11450 and ATTanz_1_1G15490 and ATTanz_1_1G42390 and ATTanz_1_1G59910 and ATTanz_1_1G70640 and ATTanz_1_2G14190 and ATTanz_1_2G29960 and ATTanz_1_3G30260 and ATTanz_1_3G46540 and ATTanz_1_4G28350 and AtCg00070 and AtCg00080 and AtCg00220 and AtCg00270 and AtCg00300 and AtCg00550 and AtCg00560 and AtCg00570 and AtCg00580 and AtCg00690 and AtCg00700 | -
photosystem II | 2 H2O, water [chloroplast] + 4 H+, proton [chloroplast] + 4 Photon [chloroplast] + 2 Plastoquinone-9 [chloroplast] + 0.00847227 prot_G00024 [chloroplast] + 0.00585607 prot_G00137 [chloroplast] + 0.00852701 prot_G00232 [chloroplast] + 0.0043989 prot_G00284 [chloroplast] + 0.00411388 prot_G00503 [chloroplast] + 0.00354605 prot_G00579 [chloroplast] + 0.0105973 prot_G00800 [chloroplast] + 0.00334461 prot_G00816 [chloroplast] + 0.00721216 prot_G01079 [chloroplast] + 0.0118793 prot_G01575 [chloroplast] + 0.0170967 prot_G01639 [chloroplast] + 0.0033811 prot_G01722 [chloroplast] + 0.014829 prot_G01779 [chloroplast] + 0.0144323 prot_P56761 [chloroplast] + 0.00342562 prot_P56779 [chloroplast] + 0.00150243 prot_P56781 [chloroplast] + 0.0025454 prot_P56782 [chloroplast] + 0.00239724 prot_P56790 [chloroplast] + 0.00163125 prot_P60129 [chloroplast] + 0.00139477 prot_P61839 [chloroplast] + 0.00161446 prot_P62095 [chloroplast] + 0.00152104 prot_P62100 [chloroplast] + 0.00138054 prot_P62109 [chloroplast] + 0.00172321 prot_P62113 [chloroplast] => O2, oxygen [chloroplast] + 4 H+, proton [thylakoidLumen] + 2 Plastoquinol-9 [chloroplast] | several | 1.10.3.9 | ATTanz_1_CG10110 and ATTanz_1_CG10430 and ATTanz_1_CG10930 and ATTanz_1_CG11460 and ATTanz_1_1G15490 and ATTanz_1_1G42390 and ATTanz_1_1G59910 and ATTanz_1_1G70640 and ATTanz_1_2G14190 and ATTanz_1_2G29960 and ATTanz_1_3G30260 and ATTanz_1_3G46540 and ATTanz_1_4G28350 and AtCg00070 and AtCg00080 and AtCg00220 and AtCg00270 and AtCg00300 and AtCg00550 and AtCg00560 and AtCg00570 and AtCg00580 and AtCg00690 and AtCg00700 | -
photosystem II | 2 H2O, water [chloroplast] + 4 H+, proton [chloroplast] + 4 Photon [chloroplast] + 2 Plastoquinone-9 [chloroplast] + 0.00847227 prot_G00024 [chloroplast] + 0.00585607 prot_G00137 [chloroplast] + 0.00852701 prot_G00232 [chloroplast] + 0.0043989 prot_G00284 [chloroplast] + 0.00411388 prot_G00503 [chloroplast] + 0.00354605 prot_G00579 [chloroplast] + 0.0105973 prot_G00800 [chloroplast] + 0.00334461 prot_G00816 [chloroplast] + 0.00721216 prot_G01079 [chloroplast] + 0.0162694 prot_G01576 [chloroplast] + 0.0033811 prot_G01684 [chloroplast] + 0.0266649 prot_G01696 [chloroplast] + 0.0118793 prot_G01726 [chloroplast] + 0.0144323 prot_P56761 [chloroplast] + 0.00342562 prot_P56779 [chloroplast] + 0.00150243 prot_P56781 [chloroplast] + 0.0025454 prot_P56782 [chloroplast] + 0.00239724 prot_P56790 [chloroplast] + 0.00163125 prot_P60129 [chloroplast] + 0.00139477 prot_P61839 [chloroplast] + 0.00161446 prot_P62095 [chloroplast] + 0.00152104 prot_P62100 [chloroplast] + 0.00138054 prot_P62109 [chloroplast] + 0.00172321 prot_P62113 [chloroplast] => O2, oxygen [chloroplast] + 4 H+, proton [thylakoidLumen] + 2 Plastoquinol-9 [chloroplast] | several | 1.10.3.9 | ATTanz_1_CG10040 and ATTanz_1_CG10590 and ATTanz_1_CG10730 and ATTanz_1_CG11570 and ATTanz_1_1G15490 and ATTanz_1_1G42390 and ATTanz_1_1G59910 and ATTanz_1_1G70640 and ATTanz_1_2G14190 and ATTanz_1_2G29960 and ATTanz_1_3G30260 and ATTanz_1_3G46540 and ATTanz_1_4G28350 and AtCg00070 and AtCg00080 and AtCg00220 and AtCg00270 and AtCg00300 and AtCg00550 and AtCg00560 and AtCg00570 and AtCg00580 and AtCg00690 and AtCg00700 | -
photosystem II | 2 H2O, water [chloroplast] + 4 H+, proton [chloroplast] + 4 Photon [chloroplast] + 2 Plastoquinone-9 [chloroplast] + 0.00847227 prot_G00024 [chloroplast] + 0.00585607 prot_G00137 [chloroplast] + 0.00852701 prot_G00232 [chloroplast] + 0.0043989 prot_G00284 [chloroplast] + 0.00411388 prot_G00503 [chloroplast] + 0.00354605 prot_G00579 [chloroplast] + 0.0105973 prot_G00800 [chloroplast] + 0.00334461 prot_G00816 [chloroplast] + 0.00721216 prot_G01079 [chloroplast] + 0.0266649 prot_G01619 [chloroplast] + 0.0033811 prot_G01636 [chloroplast] + 0.0118793 prot_G01726 [chloroplast] + 0.0167511 prot_G01767 [chloroplast] + 0.0144323 prot_P56761 [chloroplast] + 0.00342562 prot_P56779 [chloroplast] + 0.00150243 prot_P56781 [chloroplast] + 0.0025454 prot_P56782 [chloroplast] + 0.00239724 prot_P56790 [chloroplast] + 0.00163125 prot_P60129 [chloroplast] + 0.00139477 prot_P61839 [chloroplast] + 0.00161446 prot_P62095 [chloroplast] + 0.00152104 prot_P62100 [chloroplast] + 0.00138054 prot_P62109 [chloroplast] + 0.00172321 prot_P62113 [chloroplast] => O2, oxygen [chloroplast] + 4 H+, proton [thylakoidLumen] + 2 Plastoquinol-9 [chloroplast] | several | 1.10.3.9 | ATTanz_1_CG10040 and ATTanz_1_CG10500 and ATTanz_1_CG11040 and ATTanz_1_CG11350 and ATTanz_1_1G15490 and ATTanz_1_1G42390 and ATTanz_1_1G59910 and ATTanz_1_1G70640 and ATTanz_1_2G14190 and ATTanz_1_2G29960 and ATTanz_1_3G30260 and ATTanz_1_3G46540 and ATTanz_1_4G28350 and AtCg00070 and AtCg00080 and AtCg00220 and AtCg00270 and AtCg00300 and AtCg00550 and AtCg00560 and AtCg00570 and AtCg00580 and AtCg00690 and AtCg00700 | -
photosystem II | 2 H2O, water [chloroplast] + 4 H+, proton [chloroplast] + 4 Photon [chloroplast] + 2 Plastoquinone-9 [chloroplast] + 0.00847227 prot_G00024 [chloroplast] + 0.00585607 prot_G00137 [chloroplast] + 0.00852701 prot_G00232 [chloroplast] + 0.0043989 prot_G00284 [chloroplast] + 0.00411388 prot_G00503 [chloroplast] + 0.00354605 prot_G00579 [chloroplast] + 0.00334461 prot_G00816 [chloroplast] + 0.00721216 prot_G01079 [chloroplast] + 0.0106338 prot_G01365 [chloroplast] + 0.0118793 prot_G01589 [chloroplast] + 0.0266649 prot_G01696 [chloroplast] + 0.0170967 prot_G01717 [chloroplast] + 0.0033811 prot_G01722 [chloroplast] + 0.0144323 prot_P56761 [chloroplast] + 0.00342562 prot_P56779 [chloroplast] + 0.00150243 prot_P56781 [chloroplast] + 0.0025454 prot_P56782 [chloroplast] + 0.00239724 prot_P56790 [chloroplast] + 0.00163125 prot_P60129 [chloroplast] + 0.00139477 prot_P61839 [chloroplast] + 0.00161446 prot_P62095 [chloroplast] + 0.00152104 prot_P62100 [chloroplast] + 0.00138054 prot_P62109 [chloroplast] + 0.00172321 prot_P62113 [chloroplast] => O2, oxygen [chloroplast] + 4 H+, proton [thylakoidLumen] + 2 Plastoquinol-9 [chloroplast] | several | 1.10.3.9 | ATTanz_1_CG10300 and ATTanz_1_CG10590 and ATTanz_1_CG11150 and ATTanz_1_CG11460 and ATTanz_1_1G15490 and ATTanz_1_1G42390 and ATTanz_1_1G59910 and ATTanz_1_1G70640 and ATTanz_1_2G14190 and ATTanz_1_2G29960 and ATTanz_1_3G30260 and ATTanz_1_4G28350 and ATTanz_1_5G66040 and AtCg00070 and AtCg00080 and AtCg00220 and AtCg00270 and AtCg00300 and AtCg00550 and AtCg00560 and AtCg00570 and AtCg00580 and AtCg00690 and AtCg00700 | -
photosystem II | 2 H2O, water [chloroplast] + 4 H+, proton [chloroplast] + 4 Photon [chloroplast] + 2 Plastoquinone-9 [chloroplast] + 0.00847227 prot_G00024 [chloroplast] + 0.00585607 prot_G00137 [chloroplast] + 0.00852701 prot_G00232 [chloroplast] + 0.0043989 prot_G00284 [chloroplast] + 0.00411388 prot_G00503 [chloroplast] + 0.00354605 prot_G00579 [chloroplast] + 0.0105973 prot_G00800 [chloroplast] + 0.00334461 prot_G00816 [chloroplast] + 0.00721216 prot_G01079 [chloroplast] + 0.0170967 prot_G01601 [chloroplast] + 0.0266649 prot_G01619 [chloroplast] + 0.0118793 prot_G01726 [chloroplast] + 0.0033811 prot_G01765 [chloroplast] + 0.0144323 prot_P56761 [chloroplast] + 0.00342562 prot_P56779 [chloroplast] + 0.00150243 prot_P56781 [chloroplast] + 0.0025454 prot_P56782 [chloroplast] + 0.00239724 prot_P56790 [chloroplast] + 0.00163125 prot_P60129 [chloroplast] + 0.00139477 prot_P61839 [chloroplast] + 0.00161446 prot_P62095 [chloroplast] + 0.00152104 prot_P62100 [chloroplast] + 0.00138054 prot_P62109 [chloroplast] + 0.00172321 prot_P62113 [chloroplast] => O2, oxygen [chloroplast] + 4 H+, proton [thylakoidLumen] + 2 Plastoquinol-9 [chloroplast] | several | 1.10.3.9 | ATTanz_1_CG10040 and ATTanz_1_CG10500 and ATTanz_1_CG11030 and ATTanz_1_CG11360 and ATTanz_1_1G15490 and ATTanz_1_1G42390 and ATTanz_1_1G59910 and ATTanz_1_1G70640 and ATTanz_1_2G14190 and ATTanz_1_2G29960 and ATTanz_1_3G30260 and ATTanz_1_3G46540 and ATTanz_1_4G28350 and AtCg00070 and AtCg00080 and AtCg00220 and AtCg00270 and AtCg00300 and AtCg00550 and AtCg00560 and AtCg00570 and AtCg00580 and AtCg00690 and AtCg00700 | -
photosystem II | 2 H2O, water [chloroplast] + 4 H+, proton [chloroplast] + 4 Photon [chloroplast] + 2 Plastoquinone-9 [chloroplast] + 0.00847227 prot_G00024 [chloroplast] + 0.00585607 prot_G00137 [chloroplast] + 0.00852701 prot_G00232 [chloroplast] + 0.0043989 prot_G00284 [chloroplast] + 0.00411388 prot_G00503 [chloroplast] + 0.00354605 prot_G00579 [chloroplast] + 0.0105973 prot_G00800 [chloroplast] + 0.00334461 prot_G00816 [chloroplast] + 0.00721216 prot_G01079 [chloroplast] + 0.0033811 prot_G01568 [chloroplast] + 0.0266649 prot_G01619 [chloroplast] + 0.0118793 prot_G01726 [chloroplast] + 0.0170967 prot_G01731 [chloroplast] + 0.0144323 prot_P56761 [chloroplast] + 0.00342562 prot_P56779 [chloroplast] + 0.00150243 prot_P56781 [chloroplast] + 0.0025454 prot_P56782 [chloroplast] + 0.00239724 prot_P56790 [chloroplast] + 0.00163125 prot_P60129 [chloroplast] + 0.00139477 prot_P61839 [chloroplast] + 0.00161446 prot_P62095 [chloroplast] + 0.00152104 prot_P62100 [chloroplast] + 0.00138054 prot_P62109 [chloroplast] + 0.00172321 prot_P62113 [chloroplast] => O2, oxygen [chloroplast] + 4 H+, proton [thylakoidLumen] + 2 Plastoquinol-9 [chloroplast] | several | 1.10.3.9 | ATTanz_1_CG10040 and ATTanz_1_CG10500 and ATTanz_1_CG10940 and ATTanz_1_CG11450 and ATTanz_1_1G15490 and ATTanz_1_1G42390 and ATTanz_1_1G59910 and ATTanz_1_1G70640 and ATTanz_1_2G14190 and ATTanz_1_2G29960 and ATTanz_1_3G30260 and ATTanz_1_3G46540 and ATTanz_1_4G28350 and AtCg00070 and AtCg00080 and AtCg00220 and AtCg00270 and AtCg00300 and AtCg00550 and AtCg00560 and AtCg00570 and AtCg00580 and AtCg00690 and AtCg00700 | -
photosystem II | 2 H2O, water [chloroplast] + 4 H+, proton [chloroplast] + 4 Photon [chloroplast] + 2 Plastoquinone-9 [chloroplast] + 0.00847227 prot_G00024 [chloroplast] + 0.00585607 prot_G00137 [chloroplast] + 0.00852701 prot_G00232 [chloroplast] + 0.0043989 prot_G00284 [chloroplast] + 0.00411388 prot_G00503 [chloroplast] + 0.00354605 prot_G00579 [chloroplast] + 0.0105973 prot_G00800 [chloroplast] + 0.00334461 prot_G00816 [chloroplast] + 0.00721216 prot_G01079 [chloroplast] + 0.0266649 prot_G01619 [chloroplast] + 0.0170967 prot_G01639 [chloroplast] + 0.0033811 prot_G01722 [chloroplast] + 0.0118793 prot_G01726 [chloroplast] + 0.0144323 prot_P56761 [chloroplast] + 0.00342562 prot_P56779 [chloroplast] + 0.00150243 prot_P56781 [chloroplast] + 0.0025454 prot_P56782 [chloroplast] + 0.00239724 prot_P56790 [chloroplast] + 0.00163125 prot_P60129 [chloroplast] + 0.00139477 prot_P61839 [chloroplast] + 0.00161446 prot_P62095 [chloroplast] + 0.00152104 prot_P62100 [chloroplast] + 0.00138054 prot_P62109 [chloroplast] + 0.00172321 prot_P62113 [chloroplast] => O2, oxygen [chloroplast] + 4 H+, proton [thylakoidLumen] + 2 Plastoquinol-9 [chloroplast] | several | 1.10.3.9 | ATTanz_1_CG10040 and ATTanz_1_CG10500 and ATTanz_1_CG10930 and ATTanz_1_CG11460 and ATTanz_1_1G15490 and ATTanz_1_1G42390 and ATTanz_1_1G59910 and ATTanz_1_1G70640 and ATTanz_1_2G14190 and ATTanz_1_2G29960 and ATTanz_1_3G30260 and ATTanz_1_3G46540 and ATTanz_1_4G28350 and AtCg00070 and AtCg00080 and AtCg00220 and AtCg00270 and AtCg00300 and AtCg00550 and AtCg00560 and AtCg00570 and AtCg00580 and AtCg00690 and AtCg00700 | -
photosystem II | 2 H2O, water [chloroplast] + 4 H+, proton [chloroplast] + 4 Photon [chloroplast] + 2 Plastoquinone-9 [chloroplast] + 0.00847227 prot_G00024 [chloroplast] + 0.00585607 prot_G00137 [chloroplast] + 0.00852701 prot_G00232 [chloroplast] + 0.0043989 prot_G00284 [chloroplast] + 0.00411388 prot_G00503 [chloroplast] + 0.00354605 prot_G00579 [chloroplast] + 0.0105973 prot_G00800 [chloroplast] + 0.00334461 prot_G00816 [chloroplast] + 0.00721216 prot_G01079 [chloroplast] + 0.0033811 prot_G01568 [chloroplast] + 0.0106965 prot_G01588 [chloroplast] + 0.0170967 prot_G01601 [chloroplast] + 0.0266649 prot_G01696 [chloroplast] + 0.0144323 prot_P56761 [chloroplast] + 0.00342562 prot_P56779 [chloroplast] + 0.00150243 prot_P56781 [chloroplast] + 0.0025454 prot_P56782 [chloroplast] + 0.00239724 prot_P56790 [chloroplast] + 0.00163125 prot_P60129 [chloroplast] + 0.00139477 prot_P61839 [chloroplast] + 0.00161446 prot_P62095 [chloroplast] + 0.00152104 prot_P62100 [chloroplast] + 0.00138054 prot_P62109 [chloroplast] + 0.00172321 prot_P62113 [chloroplast] => O2, oxygen [chloroplast] + 4 H+, proton [thylakoidLumen] + 2 Plastoquinol-9 [chloroplast] | several | 1.10.3.9 | ATTanz_1_CG10360 and ATTanz_1_CG10590 and ATTanz_1_CG10940 and ATTanz_1_CG11030 and ATTanz_1_1G15490 and ATTanz_1_1G42390 and ATTanz_1_1G59910 and ATTanz_1_1G70640 and ATTanz_1_2G14190 and ATTanz_1_2G29960 and ATTanz_1_3G30260 and ATTanz_1_3G46540 and ATTanz_1_4G28350 and AtCg00070 and AtCg00080 and AtCg00220 and AtCg00270 and AtCg00300 and AtCg00550 and AtCg00560 and AtCg00570 and AtCg00580 and AtCg00690 and AtCg00700 | -

Subsystem: Lightreactions